One subsystem of 1056 (emmaatlls/git_repository_emma), a genome-scale metabolic model of an organism or community that the file does not name: 10 reactions and 4 genes.
The model file names no subsystems; reactions are grouped by the subsystem or pathway that their identifiers have in BiGG, VMH, KEGG or MetaCyc, so a group may be only a fragment of its pathway.

1. Arginase, EC 3.5.3.1
   L-Arginine + H2O -> L Ornithine + Urea  (cytosol)
   Genes: LGNGDG_01597

2. Ornithine carbamoyltransferase, EC 2.1.3.3
   Carbamoyl phosphate + L Ornithine <-> L-Citrulline + H+ + Phosphate  (cytosol)

3. Ornithine transacetylase, EC 2.3.1.35
   N2-Acetyl-L-ornithine + L-Glutamate <-> N-Acetyl-L-glutamate + L Ornithine  (cytosol)

4. D alanyl aminopeptidase, EC 3.4.13.22
   D-Alanyl-D-alanine + H2O -> 2 D-Alanine  (extracellular space)
   Genes: LGNGDG_02944

5. 3 hydroxyisobutyrate dehydrogenase
   3-Hydroxy-2-methylpropanoate + Nicotinamide adenine dinucleotide -> 2-Methyl-3-oxopropanoate + H+ + Nicotinamide adenine dinucleotide - reduced  (cytosol)
   Genes: LGNGDG_00333 or LGNGDG_01615

6. Histidinol phosphate transaminase, EC 2.6.1.9
   L-Glutamate + 3-(Imidazol-4-yl)-2-oxopropyl phosphate <-> 2-Oxoglutarate + L-Histidinol phosphate  (cytosol)

7. L methionine R oxide reductase  trdrd
   L methionine R oxide + Reduced thioredoxin -> H2O + L-Methionine + Oxidized thioredoxin  (cytosol)

8. L methionine S oxide reductase  trdrd, EC 1.8.4.13, 1.8.4.14
   L Methionine S oxide + Reduced thioredoxin -> H2O + L-Methionine + Oxidized thioredoxin  (cytosol)

9. Phosphoribosyl AMP cyclohydrolase, EC 3.5.4.19
   H2O + 1-(5-Phosphoribosyl)-AMP -> 1-(5-Phosphoribosyl)-5-[(5-phosphoribosylamino)methylideneamino]imidazole-4-carboxamide  (cytosol)

10. Sulfinoalanine decarboxylase, EC 4.1.1.15, 4.1.1.29
   L-Cysteate + H+ -> CO2 + Taurine  (cytosol)

Subsystem: Amino acids and related molecules